SRR9275225.asm1 (Gibbons-Lab/2021_microbiome_course_data): Nucleotides
Organism: an organism or community that the file does not name
3 reactions and 1 gene.
The model file names no subsystems; reactions are grouped by the subsystem or pathway that their identifiers have in BiGG, VMH, KEGG or MetaCyc, so a group may be only a fragment of its pathway.

1. Adenylate kinase (d form) (ADKd)
   DAMP + DATP <=> 2 DADP  (cytosol)
   Genes: k141_24_130

2. Adenylate kinase (CPK1)
   CMP + CTP <=> 2 CDP  (cytosol)
   Genes: k141_24_130

3. Adenylate kinase (CYTK2_1)
   CTP + DCMP <=> CDP + DCDP  (cytosol)
   Genes: k141_24_130